One subsystem of AGORA2 Escherichia coli P0299917 10, a genome-scale metabolic model of Escherichia coli P0299917 10, version 2.01: 10 reactions and 13 genes.

- L-alanine ⇌ D-alanine in the cytosol. Alanine Racemase (EC 5.1.1.1), encoded by 1116056.3.2050.peg or 1116056.3.5089.peg.
- 2 D-alanine + ATP → ADP + D-Alanyl-D-alanine + H+ + phosphate in the cytosol. D-alanine--D-alanine ligase (EC 6.3.2.4), no gene assigned.
- D-alanine + FAD + H2O → FADH2 + Ammonium + Pyruvate in the cytosol. D-Amino acid dehydrogenase (EC 1.4.99.1), encoded by ECP029991710_RS16075.
- N(omega)-(L-Arginino)succinate ⇌ L-arginine + Fumarate in the cytosol. Argininosuccinate Lyase (EC 4.3.2.1), encoded by 1116056.3.2009_25.peg or 1116056.3.4998_26.peg.
- L-aspartate + ATP + L-citrulline → AMP + N(omega)-(L-Arginino)succinate + H+ + Diphosphate in the cytosol. Argininosuccinate Synthase (EC 6.3.4.5), encoded by 1116056.3.4200_23.peg.
- L-aspartate + ATP + L-glutamine + H2O → AMP + L-asparagine + L-glutamate + H+ + Diphosphate in the cytosol. Asparagine Synthase (Glutamine-Hydrolysing) (EC 6.3.5.4), encoded by 1116056.3.1368_11.peg.
- L-asparagine + H2O → L-aspartate + Ammonium in the cytosol. L-Asparagine Amidohydrolase / Cyanoamino Acid Metabolism / Nitrogen Metabolism Ec:3.5.1.1 Ec:3.5.1.38, encoded by 1116056.3.2715_16.peg or 1116056.3.3944_15.peg.
- L-aspartate + ATP + Ammonium → AMP + L-asparagine + H+ + Diphosphate in the cytosol. asparagine synthetase (EC 6.3.1.1), encoded by 1116056.3.4780.peg.
- L-aspartate → Fumarate + Ammonium in the cytosol. L-aspartase (EC 4.3.1.1), encoded by ECP029991710_RS01535.
- 2-Oxoglutarate + L-aspartate ⇌ L-glutamate + Oxaloacetate in the cytosol. Aspartate Transaminase (EC 2.6.1.1), encoded by 1116056.3.1725.peg or 1116056.3.5459.peg.

Genes: 1116056.3.2050.peg, 1116056.3.5089.peg, 1116056.3.2009_25.peg, 1116056.3.4998_26.peg, 1116056.3.4200_23.peg, 1116056.3.1368_11.peg, 1116056.3.4780.peg, ECP029991710_RS01535, 1116056.3.1725.peg, 1116056.3.5459.peg, ECP029991710_RS16075, 1116056.3.2715_16.peg, 1116056.3.3944_15.peg

Subsystem: Alanine and aspartate metabolism